One subsystem of AGORA2 Salmonella enterica subsp enterica serovar Agona str 59 F 08, a genome-scale metabolic model of Salmonella enterica subsp enterica serovar Agona str 59 F 08, version 2.01: 5 reactions and 4 genes.

reaction | equation | compartment | EC | gene rule | PMID
GD1b synthase | CMP-N-acetyl-beta-neuraminate(2-) + ganglioside GM1 ⇌ CMP + GD1b + H+ | cytosol | - | WP_000348074.1 or SA59_RS08590 | -
GD2 synthase | N-Acetyl-D-galactosaminyl-1,4-beta-N-acetylneuraminyl-2,3-alpha-D- galactosyl-1,4-beta-D-glucosylceramide + CMP-N-acetyl-beta-neuraminate(2-) ⇌ CMP + GD2 + H+ | cytosol | - | SA59_RS08590 or WP_000348074.1 | -
GQ1 synthase | CMP-N-acetyl-beta-neuraminate(2-) + GT1a ⇌ CMP + GQ1 + H+ | cytosol | - | WP_000348074.1 or SA59_RS08590 | -
GT1b synthase | CMP-N-acetyl-beta-neuraminate(2-) + N-acetylneuraminosyl-D-galactosyl-N-acetyl-D-galactosaminyl-(N-acetylneuraminosyl)-D-galactosyl-D-glucosylceramide dianion ⇌ CMP + GT1b + H+ | cytosol | - | WP_000348074.1 or SA59_RS08590 | -
Sialidase, Cytosol (Neu2) | GT1b + H2O → N-acetylneuraminate + GD1b | cytosol | - | WP_000871527.1 or SA59_RS13460 | -

Genes: WP_000348074.1, SA59_RS08590, WP_000871527.1, SA59_RS13460

Subsystem: O-glycan degradation